# Sulfoquinovose metabolism - Escherichia coli O18:K1 PMV-1 (ExPEC)
KEGG pathway ecoi00566
Organism: Escherichia coli O18:K1 PMV-1 (ExPEC) (Prokaryotes > Bacteria > Enterobacteria > Escherichia)
The steps and any description are KEGG's general ones. This genome's genes are matched to them by orthology.

Sulfoquinovose degradation, sulfoglycolytic Embden-Meyerhof pathway, beta-sulfoquinovose => (S)-DHPS (module M01049, partly present)
(1) 6-Sulfo-beta-D-quinovose => 6-Deoxy-6-sulfo-D-fructose. Reaction R10765. No gene is listed for this step.
(2) 6-Deoxy-6-sulfo-D-fructose => 6-Deoxy-6-sulfo-D-fructose 1-phosphate. ATP + 6-Deoxy-6-sulfo-D-fructose <=> ADP + 6-Deoxy-6-sulfo-D-fructose 1-phosphate (R10970, EC 2.7.1.184). Catalysed by sulfofructose kinase: rbsK_3 (ECOPMV1_04236).
(3) 6-Deoxy-6-sulfo-D-fructose 1-phosphate => (2S)-3-Sulfolactaldehyde. 6-Deoxy-6-sulfo-D-fructose 1-phosphate <=> Glycerone phosphate + (2S)-3-Sulfolactaldehyde (R10760, EC 4.1.2.57). Catalysed by sulfofructosephosphate aldolase: yihT (ECOPMV1_04238).
(4) (2S)-3-Sulfolactaldehyde => (2S)-2,3-Dihydroxypropane-1-sulfonate. (2S)-2,3-Dihydroxypropane-1-sulfonate + NAD+ <=> (2S)-3-Sulfolactaldehyde + NADH + H+ (R10719, EC 1.1.1.373). Catalysed by 4-hydroxybutyrate dehydrogenase / sulfolactaldehyde 3-reductase: garR_4 (ECOPMV1_04237).

Further reactions
  (2R)-3-Sulfolactate <=> 3-Sulfopyruvate. (2R)-3-Sulfolactate + NAD+ <=> 3-Sulfopyruvate + NADH + H+ (R07136, EC 1.1.1.37). Catalysed by malate dehydrogenase: mdh (ECOPMV1_03540).
